Cardiolipin Biosynthesis CL(18:3(9Z,12Z,15Z)/18:3(9Z,12Z,15Z)/20:3(5Z,8Z,11Z)/20:3(5Z,8Z,11Z)) (SMP0086524, PW087543)

Organism: Caenorhabditis elegans
Category: Metabolic

Reactions:
1. NADH + Dihydroxyacetone phosphate + Hydrogen Ion => NAD + Glycerol 3-phosphate; enzyme: Glycerol-3-phosphate dehydrogenase [NAD(+)], cytoplasmic (gpdh-2)
2. alpha-Linolenoyl-CoA + Glycerol 3-phosphate => Coenzyme A + LPA(18:3(9Z,12Z,15Z)/0:0); enzyme: Probable glycerol-3-phosphate acyltransferase, mitochondrial (acl-6)
3. alpha-Linolenoyl-CoA + LPA(18:3(9Z,12Z,15Z)/0:0) => Coenzyme A + PA(18:3(9Z,12Z,15Z)/18:3(9Z,12Z,15Z)); enzyme: Putative 1-acyl-sn-glycerol-3-phosphate acyltransferase acl-1 (acl-1)
4. Transport: PA(18:3(9Z,12Z,15Z)/18:3(9Z,12Z,15Z)) [Mitochondrial Outer Membrane] => PA(18:3(9Z,12Z,15Z)/18:3(9Z,12Z,15Z)) [Mitochondrial Inner Membrane]
5. Cytidine triphosphate + PA(18:3(9Z,12Z,15Z)/18:3(9Z,12Z,15Z)) => CDP-DG(18:3(9Z,12Z,15Z)/18:3(9Z,12Z,15Z)) + Pyrophosphate; enzyme: Phosphatidate cytidylyltransferase (cdgs-1); EC 2.7.7.41
6. CDP-DG(18:3(9Z,12Z,15Z)/18:3(9Z,12Z,15Z)) + Glycerol 3-phosphate => Cytidine monophosphate + PGP(18:3(9Z,12Z,15Z)/18:3(9Z,12Z,15Z)); enzyme: CDP-diacylglycerol--glycerol-3-phosphate 3-phosphatidyltransferase (pgs-1); EC 2.7.8.5
7. Water + PGP(18:3(9Z,12Z,15Z)/18:3(9Z,12Z,15Z)) => PG(18:3(9Z,12Z,15Z)/18:3(9Z,12Z,15Z)) + Phosphate; enzyme: Uncharacterized protein (F13D11.3)
8. CDP-DG(20:3(5Z,8Z,11Z)/20:3(5Z,8Z,11Z)) + PG(18:3(9Z,12Z,15Z)/18:3(9Z,12Z,15Z)) => Cytidine monophosphate + CL(18:3(9Z,12Z,15Z)/18:3(9Z,12Z,15Z)/20:3(5Z,8Z,11Z)/20:3(5Z,8Z,11Z)); enzyme: Probable cardiolipin synthase (CMP-forming) (crls-1)

Linked pathways:
Glycolysis via Dihydroxyacetone phosphate

Proteins:
Probable glycerol-3-phosphate dehydrogenase 2 (gpdh-2, P34517); Probable cardiolipin synthase (CMP-forming) (crls-1, O01916); Uncharacterized protein (F13D11.3, Q19388); CDP-diacylglycerol--glycerol-3-phosphate 3-phosphatidyltransferase (pgs-1, Q9BL79); Phosphatidate cytidylyltransferase (cdgs-1, P53439); Putative 1-acyl-sn-glycerol-3-phosphate acyltransferase acl-1 (acl-1, Q93841); Probable glycerol-3-phosphate acyltransferase, mitochondrial (acl-6, Q22949)

Metabolites:
CDP-DG(18:3(9Z,12Z,15Z)/18:3(9Z,12Z,15Z)); CDP-DG(20:3(5Z,8Z,11Z)/20:3(5Z,8Z,11Z)); CL(18:3(9Z,12Z,15Z)/18:3(9Z,12Z,15Z)/20:3(5Z,8Z,11Z)/20:3(5Z,8Z,11Z)); Coenzyme A; Cytidine monophosphate; Cytidine triphosphate; Dihydroxyacetone phosphate; Glycerol 3-phosphate; Hydrogen Ion; LPA(18:3(9Z,12Z,15Z)/0:0); NAD; NADH; PA(18:3(9Z,12Z,15Z)/18:3(9Z,12Z,15Z)); PG(18:3(9Z,12Z,15Z)/18:3(9Z,12Z,15Z)); PGP(18:3(9Z,12Z,15Z)/18:3(9Z,12Z,15Z)); Phosphate; Pyrophosphate; Water; alpha-Linolenoyl-CoA

Description:
Cardiolipin (CL) is an important component of the inner mitochondrial membrane where it constitutes about 20% of the total lipid composition. It is essential for the optimal function of numerous enzymes that are involved in mitochondrial energy metabolism (Wikipedia). Cardiolipin biosynthesis occurs mainly in the mitochondria, but there also exists an alternative synthesis route for CDP-diacylglycerol that takes place in the endoplasmic reticulum. This second route may supplement this pathway. All membrane-localized enzymes are coloured dark green in the image. First, dihydroxyacetone phosphate (or glycerone phosphate) from glycolysis is used by the cytosolic enzyme glycerol-3-phosphate dehydrogenase [NAD(+)] to synthesize sn-glycerol 3-phosphate. Second, the mitochondrial outer membrane enzyme glycerol-3-phosphate acyltransferase esterifies an acyl-group to the sn-1 position of sn-glycerol 3-phosphate to form 1-acyl-sn-glycerol 3-phosphate (lysophosphatidic acid or LPA). Third, the enzyme 1-acyl-sn-glycerol-3-phosphate acyltransferase converts LPA into phosphatidic acid (PA or 1,2-diacyl-sn-glycerol 3-phosphate) by esterifying an acyl-group to the sn-2 position of the glycerol backbone. PA is then transferred to the inner mitochondrial membrane to continue cardiolipin synthesis. Fourth, magnesium-dependent phosphatidate cytidylyltransferase catalyzes the conversion of PA into CDP-diacylglycerol. Fifth, CDP-diacylglycerol--glycerol-3-phosphate 3-phosphatidyltransferase synthesizes phosphatidylglycerophosphate (PGP). Sixth, phosphatidylglycerophosphatase and protein-tyrosine phosphatase dephosphorylates PGP to form phosphatidylglycerol (PG). Last, cardiolipin synthase catalyzes the synthesis of cardiolipin by transferring a phosphatidyl group from a second CDP-diacylglycerol to PG.